Pyruvate metabolism in Lactiplantibacillus plantarum
Subsystem of Lactobacillus plantarum strain P76 (Tjmoutinho/Lactobacillus), a genome-scale metabolic model of Lactiplantibacillus plantarum. It holds 9 reactions and 19 genes.
The model file names no subsystems; reactions are grouped by the subsystem or pathway that their identifiers have in BiGG, VMH, KEGG or MetaCyc, so a group may be only a fragment of its pathway.

1. (R)-Lactate:ferricytochrome-c 2-oxidoreductase (rxn00146_c), EC 1.1.2.4
   2 Cytochrome c3+ + D-Lactate <-> Pyruvate + 2 H+ + 2 Cytochrome c2+  (cytosol)
   Genes: 1590_._335_._peg_._1295 or 1590_._335_._peg_._2234

2. Pyruvate:oxygen 2-oxidoreductase (phosphorylating) (rxn00152_c), EC 1.2.3.3
   O2 + Phosphate + Pyruvate + H+ -> CO2 + H2O2 + Acetylphosphate  (cytosol)
   Genes: 1590_._335_._peg_._1274 or 1590_._335_._peg_._1276 or 1590_._335_._peg_._1680 or 1590_._335_._peg_._1681 or 1590_._335_._peg_._702 or 1590_._335_._peg_._704

3. ATP:pyruvate,water phosphotransferase (rxn00147_c), EC 2.7.9.2
   H2O + ATP + Pyruvate -> Phosphate + AMP + Phosphoenolpyruvate + 3 H+  (cytosol)
   Genes: 1590_._335_._peg_._372

4. (R)-Lactate:NAD+ oxidoreductase (rxn00500_c), EC 1.1.1.28
   NAD + D-Lactate <-> NADH + Pyruvate + H+  (cytosol)
   Genes: (1590_._335_._peg_._1295 or 1590_._335_._peg_._2234) or (1590_._335_._peg_._1295 or 1590_._335_._peg_._2234)

5. (S)-Lactate:ferricytochrome-c 2-oxidoreductase (rxn00145_c), EC 1.1.2.3
   2 Cytochrome c3+ + L-Lactate <-> Pyruvate + 2 H+ + 2 Cytochrome c2+  (cytosol)
   Genes: 1590_._335_._peg_._1103 or 1590_._335_._peg_._1567 or 1590_._335_._peg_._1854 or 1590_._335_._peg_._2427 or 1590_._335_._peg_._2596

6. Acetyl-CoA:formate C-acetyltransferase (rxn00157_c), EC 2.3.1.54
   Acetyl-CoA + Formate <-> CoA + Pyruvate  (cytosol)
   Genes: 1590_._335_._peg_._498 or 1590_._335_._peg_._499

7. oxaloacetate carboxy-lyase (pyruvate-forming) (rxn00162_c), EC 1.1.1.38, 1.1.1.40, 4.1.1.112
   Oxaloacetate + H+ -> CO2 + Pyruvate  (cytosol)
   Genes: 1590_._335_._peg_._215

8. (S)-malate:NAD+ oxidoreductase (decarboxylating) (rxn00159_c), EC 1.1.1.38, 1.1.1.39
   NAD + L-Malate -> NADH + CO2 + Pyruvate  (cytosol)
   Genes: 1590_._335_._peg_._1586

9. (S)-Malate:NADP+ oxidoreductase(oxaloacetate-decarboxylating) (rxn00161_c), EC 1.1.1.40
   NADP + L-Malate -> NADPH + CO2 + Pyruvate  (cytosol)
   Genes: 1590_._335_._peg_._1570